One subsystem of Generated by homology with MetaCyc database (JunGeng/Microbiota-D3), a genome-scale metabolic model of an organism or community that the file does not name: 3 reactions and 10 genes.

1. histidase, EC 4.3.1.3
   L-histidine => ammonium + urocanate  (system)
   Genes: WP_003497606.1 or WP_003498370.1 or WP_003498375.1 or WP_003503913.1 or WP_003507670.1
   Rhea 21233; KEGG R01168

2. urocanase, EC 4.2.1.49
   urocanate + H2O => 4-imidazolone-5-propanoate  (system)
   Genes: WP_003497610.1 or WP_003503920.1 or WP_003505183.1
   Rhea 13103; KEGG R02914

3. imidazolone-5-propionate hydrolase;imidazole propionase;imidazolonepropionase, EC 3.5.2.7
   4-imidazolone-5-propanoate + H2O => N-formimino-L-glutamate  (system)
   Genes: WP_003497611.1 or WP_003503919.1
   Evidence: PMID 16990261
   Rhea 23663; KEGG R02288

Genes: WP_003497611.1, WP_003503919.1, WP_003497606.1, WP_003498370.1, WP_003498375.1, WP_003503913.1, WP_003507670.1, WP_003497610.1, WP_003503920.1, WP_003505183.1

Subsystem: L-histidine degradation II